2-Oxocarboxylic acid metabolism - Candidatus Carsonella ruddii PV
KEGG pathway crp01210
Organism: Candidatus Carsonella ruddii PV (Prokaryotes > Bacteria > other Gammaproteobacteria > Carsonella)
The steps and any description are KEGG's general ones. This genome's genes are matched to them by orthology.
Class: Pathway map

## Leucine biosynthesis, 2-oxoisovalerate => 2-oxoisocaproate (module M00432, complete in this genome)
(1) 3-Methyl-2-oxobutanoic acid + Acetyl-CoA => alpha-Isopropylmalate. alpha-Isopropylmalate + CoA <=> Acetyl-CoA + 3-Methyl-2-oxobutanoic acid + H2O (R01213, EC 2.3.3.13). Catalysed by 2-isopropylmalate synthase: CRP_078.
(2) alpha-Isopropylmalate => (2R,3S)-3-Isopropylmalate. alpha-Isopropylmalate <=> 2-Isopropylmaleate + H2O (R03968, EC 4.2.1.33). Catalysed by 3-isopropylmalate/(R)-2-methylmalate dehydratase large subunit: CRP_080; 3-isopropylmalate/(R)-2-methylmalate dehydratase small subunit: CRP_081. Then: (2R,3S)-3-Isopropylmalate <=> 2-Isopropylmaleate + H2O (R04001, EC 4.2.1.33). Catalysed by 3-isopropylmalate/(R)-2-methylmalate dehydratase large subunit: CRP_080; 3-isopropylmalate/(R)-2-methylmalate dehydratase small subunit: CRP_081.
(3) (2R,3S)-3-Isopropylmalate => 4-Methyl-2-oxopentanoate. (2R,3S)-3-Isopropylmalate + NAD+ <=> (2S)-2-Isopropyl-3-oxosuccinate + NADH + H+ (R04426, EC 1.1.1.85). Catalysed by 3-isopropylmalate dehydrogenase: CRP_082. Then: 4-Methyl-2-oxopentanoate + CO2 <=> (2S)-2-Isopropyl-3-oxosuccinate (R01652). Non-enzymatic.

## Valine/isoleucine biosynthesis, pyruvate => valine / 2-oxobutanoate => isoleucine (module M00019, partly present)
(1) Pyruvate => (S)-2-Acetolactate. (S)-2-Acetolactate + CO2 <=> 2 Pyruvate (R00226, EC 2.2.1.6). Catalysed by acetolactate synthase I/II/III large subunit: CRP_127.
(2) (S)-2-Acetolactate <=> 3-Hydroxy-3-methyl-2-oxobutanoic acid (R05071, EC 1.1.1.86). Catalysed by ketol-acid reductoisomerase: CRP_125.
(3) 3-Hydroxy-3-methyl-2-oxobutanoic acid => (R)-2,3-Dihydroxy-3-methylbutanoate. (R)-2,3-Dihydroxy-3-methylbutanoate + NADP+ <=> 3-Hydroxy-3-methyl-2-oxobutanoic acid + NADPH + H+ (R04440, EC 1.1.1.86). Catalysed by ketol-acid reductoisomerase: CRP_125.
- Alternative to steps 2-3: (S)-2-Acetolactate => (R)-2,3-Dihydroxy-3-methylbutanoate. (R)-2,3-Dihydroxy-3-methylbutanoate + NADP+ <=> (S)-2-Acetolactate + NADPH + H+ (R04439, EC 1.1.1.86). Catalysed by ketol-acid reductoisomerase: CRP_125.
(4) (R)-2,3-Dihydroxy-3-methylbutanoate => 3-Methyl-2-oxobutanoic acid. (R)-2,3-Dihydroxy-3-methylbutanoate <=> 3-Methyl-2-oxobutanoic acid + H2O (R04441, EC 4.2.1.9). Catalysed by dihydroxy-acid dehydratase: CRP_029.
(5) 3-Methyl-2-oxobutanoic acid <=> L-Valine. L-Valine + 2-Oxoglutarate <=> 3-Methyl-2-oxobutanoic acid + L-Glutamate (R01214, EC 2.6.1.42). Catalysed by branched-chain amino acid aminotransferase: CRP_172.
(6) New starting compound: 2-Oxobutanoate => (S)-2-Aceto-2-hydroxybutanoate. Pyruvate + 2-Oxobutanoate <=> (S)-2-Aceto-2-hydroxybutanoate + CO2 (R08648, EC 2.2.1.6). Catalysed by acetolactate synthase I/II/III large subunit: CRP_127.
(7) (S)-2-Aceto-2-hydroxybutanoate <=> (R)-3-Hydroxy-3-methyl-2-oxopentanoate (R05069, EC 1.1.1.86). Catalysed by ketol-acid reductoisomerase: CRP_125.
(8) (R)-3-Hydroxy-3-methyl-2-oxopentanoate => (R)-2,3-Dihydroxy-3-methylpentanoate. (R)-2,3-Dihydroxy-3-methylpentanoate + NADP+ <=> (R)-3-Hydroxy-3-methyl-2-oxopentanoate + NADPH + H+ (R05068, EC 1.1.1.86). Catalysed by ketol-acid reductoisomerase: CRP_125.
(9) (R)-2,3-Dihydroxy-3-methylpentanoate => (S)-3-Methyl-2-oxopentanoic acid. (R)-2,3-Dihydroxy-3-methylpentanoate <=> (S)-3-Methyl-2-oxopentanoic acid + H2O (R05070, EC 4.2.1.9). Catalysed by dihydroxy-acid dehydratase: CRP_029.
(10) (S)-3-Methyl-2-oxopentanoic acid <=> L-Isoleucine. L-Isoleucine + 2-Oxoglutarate <=> (S)-3-Methyl-2-oxopentanoic acid + L-Glutamate (R02199, EC 2.6.1.42). Catalysed by branched-chain amino acid aminotransferase: CRP_172.

## Isoleucine biosynthesis, pyruvate => 2-oxobutanoate (module M00535, partly present)
(1) Pyruvate => (R)-2-Methylmalate. Reaction R07399. No gene is listed for this step.
(2) (R)-2-Methylmalate => 2-Methylmaleate. (R)-2-Methylmalate <=> 2-Methylmaleate + H2O (R03896, EC 4.2.1.35). Catalysed by 3-isopropylmalate/(R)-2-methylmalate dehydratase large subunit: CRP_080; 3-isopropylmalate/(R)-2-methylmalate dehydratase small subunit: CRP_081.
(3) 2-Methylmaleate => D-erythro-3-Methylmalate. 2-Methylmaleate + H2O <=> D-erythro-3-Methylmalate (R03898, EC 4.2.1.35). Catalysed by 3-isopropylmalate/(R)-2-methylmalate dehydratase large subunit: CRP_080; 3-isopropylmalate/(R)-2-methylmalate dehydratase small subunit: CRP_081.
(4) D-erythro-3-Methylmalate => 2-Oxobutanoate. 2-Oxobutanoate + CO2 + NADH + H+ <=> D-erythro-3-Methylmalate + NAD+ (R00994, EC 1.1.1.85). Catalysed by 3-isopropylmalate dehydrogenase: CRP_082.

## Further reactions
- L-Aspartate => 4-Phospho-L-aspartate. ATP + L-Aspartate <=> ADP + 4-Phospho-L-aspartate (R00480, EC 2.7.2.4). Catalysed by aspartate kinase: CRP_108.
- 4-Phospho-L-aspartate => L-Aspartate 4-semialdehyde. L-Aspartate 4-semialdehyde + Orthophosphate + NADP+ <=> 4-Phospho-L-aspartate + NADPH + H+ (R02291, EC 1.2.1.11). Catalysed by aspartate-semialdehyde dehydrogenase: CRP_083.
- 2-Oxobutanoate <=> (S)-2-Aminobutanoate. (S)-2-Aminobutanoate + 2-Oxoglutarate <=> 2-Oxobutanoate + L-Glutamate (R10991, EC 2.6.1.42). Catalysed by branched-chain amino acid aminotransferase: CRP_172.
- alpha-Isopropylmalate => (2R,3S)-3-Isopropylmalate. (2R,3S)-3-Isopropylmalate <=> alpha-Isopropylmalate (R10170, EC 4.2.1.33). Catalysed by 3-isopropylmalate/(R)-2-methylmalate dehydratase large subunit: CRP_080; 3-isopropylmalate/(R)-2-methylmalate dehydratase small subunit: CRP_081.
- (2R,3S)-3-Isopropylmalate => 4-Methyl-2-oxopentanoate. (2R,3S)-3-Isopropylmalate + NAD+ <=> 4-Methyl-2-oxopentanoate + CO2 + NADH + H+ (R10052, EC 1.1.1.85). Catalysed by 3-isopropylmalate dehydrogenase: CRP_082.
- 4-Methyl-2-oxopentanoate <=> L-Leucine. L-Leucine + 2-Oxoglutarate <=> 4-Methyl-2-oxopentanoate + L-Glutamate (R01090, EC 2.6.1.42). Catalysed by branched-chain amino acid aminotransferase: CRP_172.
- 2-(2'-Methylthio)ethylmalic acid <=> 3-(2'-Methylthio)ethylmalic acid (R08620, EC 4.2.1.170). Catalysed by 3-isopropylmalate/(R)-2-methylmalate dehydratase large subunit: CRP_080.
- Links 2-Oxo-5-methylthiopentanoic acid and Homomethionine. 2-Oxo-5-methylthiopentanoic acid + L-Amino acid <=> Homomethionine + 2-Oxo acid (R08622, EC 2.6.1.-). Catalysed by branched-chain amino acid aminotransferase: CRP_172.
- 2-(3'-Methylthio)propylmalic acid <=> 3-(3'-Methylthio)propylmalic acid (R08624, EC 4.2.1.170). Catalysed by 3-isopropylmalate/(R)-2-methylmalate dehydratase large subunit: CRP_080.
- Links 2-Oxo-6-methylthiohexanoic acid and Dihomomethionine. 2-Oxo-6-methylthiohexanoic acid + L-Amino acid <=> Dihomomethionine + 2-Oxo acid (R08626, EC 2.6.1.-). Catalysed by branched-chain amino acid aminotransferase: CRP_172.
- 2-(4'-Methylthio)butylmalic acid <=> 3-(4'-Methylthio)butylmalic acid (R08628, EC 4.2.1.170). Catalysed by 3-isopropylmalate/(R)-2-methylmalate dehydratase large subunit: CRP_080.
- 2-(5'-Methylthio)pentylmalic acid <=> 3-(5'-Methylthio)pentylmalic acid (R08634, EC 4.2.1.170). Catalysed by 3-isopropylmalate/(R)-2-methylmalate dehydratase large subunit: CRP_080.
- 2-(6'-Methylthio)hexylmalic acid <=> 3-(6'-Methylthio)hexylmalic acid (R08641, EC 4.2.1.170). Catalysed by 3-isopropylmalate/(R)-2-methylmalate dehydratase large subunit: CRP_080.
- 2-(7'-Methylthio)heptylmalic acid <=> 3-(7'-Methylthio)heptylmalic acid (R08645, EC 4.2.1.170). Catalysed by 3-isopropylmalate/(R)-2-methylmalate dehydratase large subunit: CRP_080.

## Modules complete in this genome
- Leucine biosynthesis, 2-oxoisovalerate => 2-oxoisocaproate (M00432)
